One subsystem of iST807 (jplfaria/play), a genome-scale metabolic model of Methanosarcina acetivorans C2A: 5 reactions and 3 genes.
The model file names no subsystems; reactions are grouped by the subsystem or pathway that their identifiers have in BiGG, VMH, KEGG or MetaCyc, so a group may be only a fragment of its pathway.

1. ASPKi
   atp + asp-L ⇌ 4pasp + adp  (cytoplasm)
   Genes: MA_RS00690

2. HSDx
   nad + hom-L ⇌ h + nadh + aspsa  (cytoplasm)
   Genes: MA_RS13380

3. THRA2i
   athr-L → acald + gly  (cytoplasm)
   Genes: glyA

4. THRAr
   thr-L ⇌ acald + gly  (cytoplasm)
   Genes: glyA

5. GHMT2
   mlthf + h2o + gly ⇌ ser-L + thf  (cytoplasm)
   Genes: glyA

Genes: MA_RS00690, glyA, MA_RS13380

Subsystem: Glycine, serine, alanine, and threonine metabolism